KBase model GCF_900011245.1: Fatty acid elongation
Organism: Bradyrhizobium sp.
18 reactions and 35 genes.
The model file names no subsystems; reactions are grouped by the subsystem or pathway that their identifiers have in BiGG, VMH, KEGG or MetaCyc, so a group may be only a fragment of its pathway.

1. (S)-3-Hydroxyhexadecanoyl-CoA:NAD+ oxidoreductase, EC 1.1.1.211, 1.1.1.35
   NAD + (S)-3-Hydroxyhexadecanoyl-CoA ⇌ NADH + H+ + 3-Oxopalmitoyl-CoA  (cytosol)
   Genes: BN2626_RS24810 and BN2626_RS16070 and BN2626_RS20280 and BN2626_RS11500 and BN2626_RS19445
   KEGG R04737

2. myristoyl-CoA:acetylCoA C-myristoyltransferase, EC 2.3.1.155, 2.3.1.16
   Acetyl-CoA + Myristoyl-CoA ⇌ CoA + 3-Oxopalmitoyl-CoA  (cytosol)
   Genes: BN2626_RS15605 and BN2626_RS14150 and BN2626_RS31320 and BN2626_RS05475 and BN2626_RS20290 and BN2626_RS05340 and BN2626_RS26290 and BN2626_RS31325 and BN2626_RS19440 and BN2626_RS11505
   KEGG R03991

3. Hexanoyl-CoA:acetyl-CoA C-acyltransferase, EC 2.3.1.16
   Acetyl-CoA + Hexanoyl-CoA ⇌ CoA + 3-Oxooctanoyl-CoA  (cytosol)
   Genes: BN2626_RS15605 and BN2626_RS14150 and BN2626_RS31320 and BN2626_RS05475 and BN2626_RS05340 and BN2626_RS20290 and BN2626_RS26290 and BN2626_RS31325 and BN2626_RS19440 and BN2626_RS11505
   KEGG R04747

4. (S)-Hydroxyoctanoyl-CoA:NAD+ oxidoreductase, EC 1.1.1.211, 1.1.1.35
   NAD + (S)-Hydroxyoctanoyl-CoA ⇌ NADH + H+ + 3-Oxooctanoyl-CoA  (cytosol)
   Genes: BN2626_RS24810 and BN2626_RS16070 and BN2626_RS20280 and BN2626_RS11500 and BN2626_RS19445
   KEGG R04745

5. (S)-Hydroxydecanoyl-CoA hydro-lyase, EC 4.2.1.17, 4.2.1.74
   (S)-Hydroxydecanoyl-CoA ⇌ H2O + (2E)-Decenoyl-CoA  (cytosol)
   Genes: BN2626_RS19890 and BN2626_RS08430 and BN2626_RS31995 and BN2626_RS08445 and BN2626_RS03360 and BN2626_RS16700 and BN2626_RS01465 and BN2626_RS27170 and BN2626_RS20280 and BN2626_RS17145 and BN2626_RS20155 and BN2626_RS03130 and BN2626_RS27000 and BN2626_RS12965 and BN2626_RS27405 and BN2626_RS03115 and BN2626_RS10030 and BN2626_RS25835 and BN2626_RS11500 and BN2626_RS08945
   KEGG R04744

6. (S)-3-Hydroxydodecanoyl-CoA hydro-lyase, EC 4.2.1.17, 4.2.1.74
   (S)-3-Hydroxydodecanoyl-CoA ⇌ H2O + (2E)-Dodecenoyl-CoA  (cytosol)
   Genes: BN2626_RS19890 and BN2626_RS08430 and BN2626_RS31995 and BN2626_RS08445 and BN2626_RS03360 and BN2626_RS16700 and BN2626_RS01465 and BN2626_RS27170 and BN2626_RS20280 and BN2626_RS17145 and BN2626_RS20155 and BN2626_RS03130 and BN2626_RS27000 and BN2626_RS12965 and BN2626_RS27405 and BN2626_RS03115 and BN2626_RS10030 and BN2626_RS25835 and BN2626_RS11500 and BN2626_RS08945
   KEGG R04170

7. (S)-3-Hydroxytetradecanoyl-CoA:NAD+ oxidoreductase, EC 1.1.1.211, 1.1.1.35
   NAD + (S)-3-Hydroxytetradecanoyl-CoA ⇌ NADH + H+ + 3-Oxotetradecanoyl-CoA  (cytosol)
   Genes: BN2626_RS24810 and BN2626_RS16070 and BN2626_RS20280 and BN2626_RS11500 and BN2626_RS19445
   KEGG R04739

8. Lauroyl-CoA:acetyl-CoA C-acyltransferase, EC 2.3.1.16
   Acetyl-CoA + Lauroyl-CoA ⇌ CoA + 3-Oxotetradecanoyl-CoA  (cytosol)
   Genes: BN2626_RS15605 and BN2626_RS14150 and BN2626_RS31320 and BN2626_RS05475 and BN2626_RS20290 and BN2626_RS05340 and BN2626_RS26290 and BN2626_RS31325 and BN2626_RS19440 and BN2626_RS11505
   KEGG R03858

9. (S)-3-Hydroxyhexadecanoyl-CoA hydro-lyase, EC 4.2.1.17, 4.2.1.74
   (S)-3-Hydroxyhexadecanoyl-CoA ⇌ H2O + (2E)-Hexadecenoyl-CoA  (cytosol)
   Genes: BN2626_RS19890 and BN2626_RS08430 and BN2626_RS31995 and BN2626_RS08445 and BN2626_RS03360 and BN2626_RS16700 and BN2626_RS01465 and BN2626_RS27170 and BN2626_RS20280 and BN2626_RS17145 and BN2626_RS20155 and BN2626_RS03130 and BN2626_RS27000 and BN2626_RS12965 and BN2626_RS27405 and BN2626_RS03115 and BN2626_RS10030 and BN2626_RS25835 and BN2626_RS11500 and BN2626_RS08945
   KEGG R04738

10. (S)-Hydroxydecanoyl-CoA:NAD+ oxidoreductase, EC 1.1.1.211, 1.1.1.35
   NAD + (S)-Hydroxydecanoyl-CoA ⇌ NADH + H+ + 3-Oxodecanoyl-CoA  (cytosol)
   Genes: BN2626_RS24810 and BN2626_RS16070 and BN2626_RS20280 and BN2626_RS11500 and BN2626_RS19445
   KEGG R04743

11. Octanoyl-CoA:acetyl-CoA C-acyltransferase, EC 2.3.1.16
   Acetyl-CoA + Octanoyl-CoA ⇌ CoA + 3-Oxodecanoyl-CoA  (cytosol)
   Genes: BN2626_RS15605 and BN2626_RS31320 and BN2626_RS14150 and BN2626_RS05475 and BN2626_RS05340 and BN2626_RS20290 and BN2626_RS26290 and BN2626_RS31325 and BN2626_RS19440 and BN2626_RS11505
   KEGG R03778

12. (S)-Hydroxyoctanoyl-CoA hydro-lyase, EC 4.2.1.17, 4.2.1.74
   (S)-Hydroxyoctanoyl-CoA ⇌ H2O + (2E)-Octenoyl-CoA  (cytosol)
   Genes: BN2626_RS19890 and BN2626_RS08430 and BN2626_RS31995 and BN2626_RS08445 and BN2626_RS03360 and BN2626_RS16700 and BN2626_RS01465 and BN2626_RS27170 and BN2626_RS20280 and BN2626_RS17145 and BN2626_RS03130 and BN2626_RS20155 and BN2626_RS27000 and BN2626_RS12965 and BN2626_RS27405 and BN2626_RS03115 and BN2626_RS10030 and BN2626_RS25835 and BN2626_RS11500 and BN2626_RS08945
   KEGG R04746

13. Decanoyl-CoA:acetyl-CoA C-acyltransferase, EC 2.3.1.16
   Acetyl-CoA + Decanoyl-CoA ⇌ CoA + 3-Oxododecanoyl-CoA  (cytosol)
   Genes: BN2626_RS15605 and BN2626_RS31320 and BN2626_RS14150 and BN2626_RS05475 and BN2626_RS20290 and BN2626_RS05340 and BN2626_RS26290 and BN2626_RS31325 and BN2626_RS19440 and BN2626_RS11505
   KEGG R04742

14. (S)-3-Hydroxydodecanoyl-CoA:NAD+ oxidoreductase, EC 1.1.1.211, 1.1.1.35
   NAD + (S)-3-Hydroxydodecanoyl-CoA ⇌ NADH + H+ + 3-Oxododecanoyl-CoA  (cytosol)
   Genes: BN2626_RS24810 and BN2626_RS16070 and BN2626_RS20280 and BN2626_RS11500 and BN2626_RS19445
   KEGG R04741

15. (S)-Hydroxyhexanoyl-CoA:NAD+ oxidoreductase, EC 1.1.1.211, 1.1.1.35
   NAD + (S)-Hydroxyhexanoyl-CoA ⇌ NADH + H+ + 3-Oxohexanoyl-CoA  (cytosol)
   Genes: BN2626_RS24810 and BN2626_RS16070 and BN2626_RS20280 and BN2626_RS11500 and BN2626_RS19445
   KEGG R04748

16. butanoyl-CoA:acetyl-CoA C-butanoyltransferase, EC 2.3.1.16, 2.3.1.9
   Acetyl-CoA + Butyryl-CoA ⇌ CoA + 3-Oxohexanoyl-CoA  (cytosol)
   Genes: (BN2626_RS15605 and BN2626_RS31320 and BN2626_RS14150 and BN2626_RS05475 and BN2626_RS05340 and BN2626_RS20290 and BN2626_RS26290 and BN2626_RS31325 and BN2626_RS19440 and BN2626_RS11505) or (BN2626_RS02725 and BN2626_RS15605 and BN2626_RS31320 and BN2626_RS14150 and BN2626_RS20290 and BN2626_RS05340 and BN2626_RS26290 and BN2626_RS31325 and BN2626_RS19440 and BN2626_RS11505 and BN2626_RS30565)
   KEGG R01177

17. (S)-3-Hydroxytetradecanoyl-CoA hydro-lyase, EC 4.2.1.17, 4.2.1.74
   (S)-3-Hydroxytetradecanoyl-CoA ⇌ H2O + (2E)-Tetradecenoyl-CoA  (cytosol)
   Genes: BN2626_RS19890 and BN2626_RS08430 and BN2626_RS01465 and BN2626_RS31995 and BN2626_RS03360 and BN2626_RS16700 and BN2626_RS08445 and BN2626_RS27170 and BN2626_RS20280 and BN2626_RS17145 and BN2626_RS20155 and BN2626_RS03130 and BN2626_RS27000 and BN2626_RS12965 and BN2626_RS27405 and BN2626_RS03115 and BN2626_RS10030 and BN2626_RS25835 and BN2626_RS11500 and BN2626_RS08945
   KEGG R04740

18. (S)-Hydroxyhexanoyl-CoA hydro-lyase, EC 4.2.1.-, 4.2.1.17, 4.2.1.74
   (S)-Hydroxyhexanoyl-CoA → H2O + (2E)-Hexenoyl-CoA  (cytosol)
   KEGG R04749

Genes: BN2626_RS24810, BN2626_RS16070, BN2626_RS20280, BN2626_RS11500, BN2626_RS19445, BN2626_RS15605, BN2626_RS14150, BN2626_RS31320, BN2626_RS05475, BN2626_RS05340, BN2626_RS20290, BN2626_RS26290, BN2626_RS31325, BN2626_RS19440, BN2626_RS11505, BN2626_RS19890, BN2626_RS08430, BN2626_RS31995, BN2626_RS08445, BN2626_RS03360, BN2626_RS16700, BN2626_RS01465, BN2626_RS27170, BN2626_RS17145, BN2626_RS20155, BN2626_RS03130, BN2626_RS27000, BN2626_RS12965, BN2626_RS27405, BN2626_RS03115, BN2626_RS10030, BN2626_RS25835, BN2626_RS08945, BN2626_RS02725, BN2626_RS30565